A KEGG organism pathway
Organism: Aristaeella hokkaidonensis (Prokaryotes > Bacteria > Clostridia > Aristaeella)
Genes are placed on KEGG's reference pathway by orthology. The organism may not use every step.
Only part of this genome's gene assignments is listed here. (part 1 of 2)

## Reaction sequence 1
1. 5-Phospho-alpha-D-ribose 1-diphosphate <=> 1-(5-Phospho-D-ribosyl)-ATP. 1-(5-Phospho-D-ribosyl)-ATP + Diphosphate <=> ATP + 5-Phospho-alpha-D-ribose 1-diphosphate (R01071, EC 2.4.2.17). Catalysed by ATP phosphoribosyltransferase: JYE49_06705.
2. 1-(5-Phospho-D-ribosyl)-ATP <=> Phosphoribosyl-AMP. 1-(5-Phospho-D-ribosyl)-ATP + H2O <=> Phosphoribosyl-AMP + Diphosphate (R04035, EC 3.6.1.31). Catalysed by phosphoribosyl-AMP cyclohydrolase / phosphoribosyl-ATP pyrophosphohydrolase: JYE49_06670.
3. Phosphoribosyl-AMP <=> 5-(5-Phospho-D-ribosylaminoformimino)-1-(5-phosphoribosyl)-imidazole-4-carboxamide. Phosphoribosyl-AMP + H2O <=> 5-(5-Phospho-D-ribosylaminoformimino)-1-(5-phosphoribosyl)-imidazole-4-carboxamide (R04037, EC 3.5.4.19). Catalysed by phosphoribosyl-AMP cyclohydrolase / phosphoribosyl-ATP pyrophosphohydrolase: JYE49_06670.
4. 5-(5-Phospho-D-ribosylaminoformimino)-1-(5-phosphoribosyl)-imidazole-4-carboxamide <=> N-(5'-Phospho-D-1'-ribulosylformimino)-5-amino-1-(5''-phospho-D-ribosyl)-4-imidazolecarboxamide (R04640, EC 5.3.1.16). Catalysed by phosphoribosylformimino-5-aminoimidazole carboxamide ribotide isomerase: hisA (JYE49_06680).
5. N-(5'-Phospho-D-1'-ribulosylformimino)-5-amino-1-(5''-phospho-D-ribosyl)-4-imidazolecarboxamide <=> D-erythro-1-(Imidazol-4-yl)glycerol 3-phosphate. N-(5'-Phospho-D-1'-ribulosylformimino)-5-amino-1-(5''-phospho-D-ribosyl)-4-imidazolecarboxamide + L-Glutamine <=> D-erythro-1-(Imidazol-4-yl)glycerol 3-phosphate + 1-(5'-Phosphoribosyl)-5-amino-4-imidazolecarboxamide + L-Glutamate (R04558, EC 4.3.2.10). Catalysed by imidazole glycerol-phosphate synthase subunit HisF: hisF (JYE49_06675); imidazole glycerol-phosphate synthase subunit HisH: hisH (JYE49_06685).
6. D-erythro-1-(Imidazol-4-yl)glycerol 3-phosphate <=> 3-(Imidazol-4-yl)-2-oxopropyl phosphate. D-erythro-1-(Imidazol-4-yl)glycerol 3-phosphate <=> 3-(Imidazol-4-yl)-2-oxopropyl phosphate + H2O (R03457, EC 4.2.1.19). Catalysed by imidazoleglycerol-phosphate dehydratase: hisB (JYE49_06690).
7. 3-(Imidazol-4-yl)-2-oxopropyl phosphate <=> L-Histidinol phosphate. L-Histidinol phosphate + 2-Oxoglutarate <=> 3-(Imidazol-4-yl)-2-oxopropyl phosphate + L-Glutamate (R03243, EC 2.6.1.9). Catalysed by histidinol-phosphate aminotransferase: JYE49_06695.
8. L-Histidinol phosphate <=> L-Histidinol. L-Histidinol phosphate + H2O <=> L-Histidinol + Orthophosphate (R03013, EC 3.1.3.15). Catalysed by histidinol-phosphatase (PHP family): JYE49_06665, JYE49_13015.
9. L-Histidinol <=> L-Histidinal. L-Histidinol + NAD+ <=> L-Histidinal + NADH + H+ (R03012, EC 1.1.1.23). Catalysed by histidinol dehydrogenase: hisD (JYE49_06700).
10. L-Histidinal <=> L-Histidine. L-Histidinal + H2O + NAD+ <=> L-Histidine + NADH + H+ (R01163, EC 1.1.1.23). Catalysed by histidinol dehydrogenase: hisD.

## Reaction sequence 2
1. L-Aspartate <=> 4-Phospho-L-aspartate. ATP + L-Aspartate <=> ADP + 4-Phospho-L-aspartate (R00480, EC 2.7.2.4). Catalysed by aspartate kinase: JYE49_12935.
2. 4-Phospho-L-aspartate <=> L-Aspartate 4-semialdehyde. L-Aspartate 4-semialdehyde + Orthophosphate + NADP+ <=> 4-Phospho-L-aspartate + NADPH + H+ (R02291, EC 1.2.1.11). Catalysed by aspartate-semialdehyde dehydrogenase: asd (JYE49_03270).
3. L-Aspartate 4-semialdehyde <=> (2S,4S)-4-Hydroxy-2,3,4,5-tetrahydrodipicolinate. L-Aspartate 4-semialdehyde + Pyruvate <=> (2S,4S)-4-Hydroxy-2,3,4,5-tetrahydrodipicolinate + H2O (R10147, EC 4.3.3.7). Catalysed by 4-hydroxy-tetrahydrodipicolinate synthase: JYE49_13590.
4. (2S,4S)-4-Hydroxy-2,3,4,5-tetrahydrodipicolinate <=> 2,3,4,5-Tetrahydrodipicolinate. 2,3,4,5-Tetrahydrodipicolinate + NAD+ + H2O <=> (2S,4S)-4-Hydroxy-2,3,4,5-tetrahydrodipicolinate + NADH + H+ (R04198, EC 1.17.1.8). Catalysed by 4-hydroxy-tetrahydrodipicolinate reductase: JYE49_13595. Alternatively: 2,3,4,5-Tetrahydrodipicolinate + NADP+ + H2O <=> (2S,4S)-4-Hydroxy-2,3,4,5-tetrahydrodipicolinate + NADPH + H+ (R04199, EC 1.17.1.8). Catalysed by 4-hydroxy-tetrahydrodipicolinate reductase: JYE49_13595.
5. 2,3,4,5-Tetrahydrodipicolinate <=> LL-2,6-Diaminoheptanedioate. LL-2,6-Diaminoheptanedioate + 2-Oxoglutarate <=> 2,3,4,5-Tetrahydrodipicolinate + L-Glutamate + H2O (R07613, EC 2.6.1.83). Catalysed by LL-diaminopimelate aminotransferase: JYE49_14780.
6. LL-2,6-Diaminoheptanedioate <=> meso-2,6-Diaminoheptanedioate (R02735, EC 5.1.1.7). Catalysed by diaminopimelate epimerase: JYE49_06040.
7. meso-2,6-Diaminoheptanedioate <=> L-Lysine. meso-2,6-Diaminoheptanedioate <=> L-Lysine + CO2 (R00451, EC 4.1.1.20). Catalysed by diaminopimelate decarboxylase: JYE49_11580.

## Reaction sequence 3
1. Chorismate <=> Anthranilate. Chorismate + Ammonia <=> Anthranilate + Pyruvate + H2O (R00985, EC 4.1.3.27). Catalysed by anthranilate synthase component I: trpE (JYE49_14805); anthranilate synthase component II: JYE49_14810. Alternatively: Chorismate + L-Glutamine <=> Anthranilate + Pyruvate + L-Glutamate (R00986, EC 4.1.3.27). Catalysed by anthranilate synthase component I: trpE; anthranilate synthase component II: JYE49_14810.
2. Anthranilate <=> N-(5-Phospho-D-ribosyl)anthranilate. N-(5-Phospho-D-ribosyl)anthranilate + Diphosphate <=> Anthranilate + 5-Phospho-alpha-D-ribose 1-diphosphate (R01073, EC 2.4.2.18). Catalysed by anthranilate phosphoribosyltransferase: trpD (JYE49_14815).
3. N-(5-Phospho-D-ribosyl)anthranilate <=> 1-(2-Carboxyphenylamino)-1-deoxy-D-ribulose 5-phosphate (R03509, EC 5.3.1.24). Catalysed by phosphoribosylanthranilate isomerase: JYE49_14825.
4. 1-(2-Carboxyphenylamino)-1-deoxy-D-ribulose 5-phosphate <=> Indoleglycerol phosphate. 1-(2-Carboxyphenylamino)-1-deoxy-D-ribulose 5-phosphate <=> Indoleglycerol phosphate + CO2 + H2O (R03508, EC 4.1.1.48). Catalysed by indole-3-glycerol phosphate synthase: trpC (JYE49_14820).
5. Indoleglycerol phosphate <=> L-Tryptophan. L-Serine + Indoleglycerol phosphate <=> L-Tryptophan + D-Glyceraldehyde 3-phosphate + H2O (R02722, EC 4.2.1.20). Catalysed by tryptophan synthase alpha chain: JYE49_14835; tryptophan synthase beta chain: trpB (JYE49_14830); tryptophan synthase beta chain: JYE49_09645.

## Reaction sequence 4
1. L-Aspartate <=> 4-Phospho-L-aspartate. Reaction R00480 (JYE49_12935), as in step 1 of reaction sequence 2.
2. 4-Phospho-L-aspartate <=> L-Aspartate 4-semialdehyde. Reaction R02291 (asd), as in step 2 of reaction sequence 2.
3. L-Aspartate 4-semialdehyde <=> L-Homoserine. L-Homoserine + NAD+ <=> L-Aspartate 4-semialdehyde + NADH + H+ (R01773, EC 1.1.1.3). Catalysed by homoserine dehydrogenase: JYE49_11900. Alternatively: L-Homoserine + NADP+ <=> L-Aspartate 4-semialdehyde + NADPH + H+ (R01775, EC 1.1.1.3). Catalysed by homoserine dehydrogenase: JYE49_11900.
4. L-Homoserine <=> O-Phospho-L-homoserine. ATP + L-Homoserine <=> ADP + O-Phospho-L-homoserine (R01771, EC 2.7.1.39). Catalysed by phosphoserine / homoserine phosphotransferase: thrH (JYE49_13785).
5. O-Phospho-L-homoserine <=> L-Threonine. O-Phospho-L-homoserine + H2O <=> L-Threonine + Orthophosphate (R01466, EC 4.2.3.1). Catalysed by threonine synthase: JYE49_07700.

## Reaction sequence 5
1. D-Glucose 1-phosphate <=> dTDP-glucose. dTTP + D-Glucose 1-phosphate <=> Diphosphate + dTDP-glucose (R02328, EC 2.7.7.24). Catalysed by glucose-1-phosphate thymidylyltransferase: JYE49_05785, rfbA (JYE49_12815).
2. dTDP-glucose <=> dTDP-4-oxo-6-deoxy-D-glucose. dTDP-glucose <=> dTDP-4-oxo-6-deoxy-D-glucose + H2O (R06513, EC 4.2.1.46). Catalysed by dTDP-glucose 4,6-dehydratase: rfbB (JYE49_12805).
3. dTDP-4-oxo-6-deoxy-D-glucose <=> dTDP-4-dehydro-beta-L-rhamnose (R06514, EC 5.1.3.13). Catalysed by dTDP-4-dehydrorhamnose 3,5-epimerase: JYE49_06800, rfbC (JYE49_12800).
4. dTDP-4-dehydro-beta-L-rhamnose <=> dTDP-L-rhamnose. dTDP-L-rhamnose + NADP+ <=> dTDP-4-dehydro-beta-L-rhamnose + NADPH + H+ (R02777, EC 1.1.1.133). Catalysed by dTDP-4-dehydrorhamnose reductase: rfbD (JYE49_12645), rfbD (JYE49_12930).

## Reaction sequence 6
1. L-Serine <=> O-Acetyl-L-serine. L-Serine + Acetyl-CoA <=> O-Acetyl-L-serine + CoA (R00586, EC 2.3.1.30). Catalysed by serine O-acetyltransferase: JYE49_05855, JYE49_10435.
2. O-Acetyl-L-serine + Hydrogen sulfide <=> L-Cysteine. O-Acetyl-L-serine + Hydrogen sulfide <=> L-Cysteine + Acetate (R00897, EC 2.5.1.47). Catalysed by cysteine synthase: JYE49_00885, cysK (JYE49_00905), cysK (JYE49_01475), cysK (JYE49_14065).

## Reaction sequence 7 (genes listed for only part of it)
1. D-Glyceraldehyde 3-phosphate + Pyruvate <=> 1-Deoxy-D-xylulose 5-phosphate. Pyruvate + D-Glyceraldehyde 3-phosphate <=> 1-Deoxy-D-xylulose 5-phosphate + CO2 (R05636, EC 2.2.1.7). Catalysed by 1-deoxy-D-xylulose-5-phosphate synthase: JYE49_04340.
2. 1-Deoxy-D-xylulose 5-phosphate <=> 2-C-Methyl-D-erythritol 4-phosphate. 2-C-Methyl-D-erythritol 4-phosphate + NADP+ <=> 1-Deoxy-D-xylulose 5-phosphate + NADPH + H+ (R05688, EC 1.1.1.267). Catalysed by 1-deoxy-D-xylulose-5-phosphate reductoisomerase: JYE49_14340.
3. 2-C-Methyl-D-erythritol 4-phosphate <=> 4-(Cytidine 5'-diphospho)-2-C-methyl-D-erythritol. 2-C-Methyl-D-erythritol 4-phosphate + CTP <=> 4-(Cytidine 5'-diphospho)-2-C-methyl-D-erythritol + Diphosphate (R05633, EC 2.7.7.60). Catalysed by 2-C-methyl-D-erythritol 4-phosphate cytidylyltransferase / 2-C-methyl-D-erythritol 2,4-cyclodiphosphate synthase: JYE49_04420.
4. 4-(Cytidine 5'-diphospho)-2-C-methyl-D-erythritol <=> 2-Phospho-4-(cytidine 5'-diphospho)-2-C-methyl-D-erythritol. 4-(Cytidine 5'-diphospho)-2-C-methyl-D-erythritol + ATP <=> 2-Phospho-4-(cytidine 5'-diphospho)-2-C-methyl-D-erythritol + ADP (R05634, EC 2.7.1.148). Catalysed by 4-diphosphocytidyl-2-C-methyl-D-erythritol kinase: ispE (JYE49_05115).
5. 2-Phospho-4-(cytidine 5'-diphospho)-2-C-methyl-D-erythritol <=> 2-C-Methyl-D-erythritol 2,4-cyclodiphosphate. 2-Phospho-4-(cytidine 5'-diphospho)-2-C-methyl-D-erythritol <=> 2-C-Methyl-D-erythritol 2,4-cyclodiphosphate + CMP (R05637, EC 4.6.1.12). Catalysed by 2-C-methyl-D-erythritol 4-phosphate cytidylyltransferase / 2-C-methyl-D-erythritol 2,4-cyclodiphosphate synthase: JYE49_04420.
6. 2-C-Methyl-D-erythritol 2,4-cyclodiphosphate <=> 1-Hydroxy-2-methyl-2-butenyl 4-diphosphate. 2-C-Methyl-D-erythritol 2,4-cyclodiphosphate + 2 Reduced ferredoxin <=> 1-Hydroxy-2-methyl-2-butenyl 4-diphosphate + H2O + 2 Oxidized ferredoxin (R08689, EC 1.17.7.1). Catalysed by (E)-4-hydroxy-3-methylbut-2-enyl-diphosphate synthase: ispG (JYE49_14350). Alternatively: 1-Hydroxy-2-methyl-2-butenyl 4-diphosphate + H2O + Oxidized flavodoxin <=> 2-C-Methyl-D-erythritol 2,4-cyclodiphosphate + Reduced flavodoxin (R10859, EC 1.17.7.3). Catalysed by (E)-4-hydroxy-3-methylbut-2-enyl-diphosphate synthase: ispG.
7. 1-Hydroxy-2-methyl-2-butenyl 4-diphosphate <=> Isopentenyl diphosphate. Reaction R05884.
8. Isopentenyl diphosphate <=> Dimethylallyl diphosphate. Reaction R01123.

## Reaction sequence 8 (genes listed for only part of it)
1. Phosphoenolpyruvate + D-Erythrose 4-phosphate <=> 2-Dehydro-3-deoxy-D-arabino-heptonate 7-phosphate. Phosphoenolpyruvate + D-Erythrose 4-phosphate + H2O <=> 2-Dehydro-3-deoxy-D-arabino-heptonate 7-phosphate + Orthophosphate (R01826, EC 2.5.1.54). Catalysed by 3-deoxy-7-phosphoheptulonate synthase: JYE49_09505; 3-deoxy-7-phosphoheptulonate synthase: aroF (JYE49_14420).
2. 2-Dehydro-3-deoxy-D-arabino-heptonate 7-phosphate <=> 3-Dehydroquinate. 2-Dehydro-3-deoxy-D-arabino-heptonate 7-phosphate <=> 3-Dehydroquinate + Orthophosphate (R03083, EC 4.2.3.4). Catalysed by 3-dehydroquinate synthase: aroB (JYE49_01065).
3. 3-Dehydroquinate <=> 3-Dehydroshikimate. 3-Dehydroquinate <=> 3-Dehydroshikimate + H2O (R03084, EC 4.2.1.10). Catalysed by 3-dehydroquinate dehydratase II: aroQ (JYE49_01050).
4. 3-Dehydroshikimate <=> Shikimate. Reaction R02413.
5. Shikimate <=> Shikimate 3-phosphate. ATP + Shikimate <=> ADP + Shikimate 3-phosphate (R02412, EC 2.7.1.71). Catalysed by shikimate kinase: JYE49_13160.
6. Shikimate 3-phosphate <=> 5-O-(1-Carboxyvinyl)-3-phosphoshikimate. Phosphoenolpyruvate + Shikimate 3-phosphate <=> Orthophosphate + 5-O-(1-Carboxyvinyl)-3-phosphoshikimate (R03460, EC 2.5.1.19). Catalysed by 3-phosphoshikimate 1-carboxyvinyltransferase: JYE49_01045.
7. 5-O-(1-Carboxyvinyl)-3-phosphoshikimate <=> Chorismate. 5-O-(1-Carboxyvinyl)-3-phosphoshikimate <=> Chorismate + Orthophosphate (R01714, EC 4.2.3.5). Catalysed by chorismate synthase: aroC (JYE49_01060).

## Reaction sequence 9 (genes listed for only part of it)
1. Ammonia <=> L-Glutamine. ATP + L-Glutamate + Ammonia <=> ADP + Orthophosphate + L-Glutamine (R00253, EC 6.3.1.2). Catalysed by glutamine synthetase: JYE49_04170, glnA (JYE49_14785).
2. L-Glutamine <=> Carbamoyl phosphate. 2 ATP + L-Glutamine + HCO3- + H2O <=> 2 ADP + Orthophosphate + L-Glutamate + Carbamoyl phosphate (R00575, EC 6.3.5.5). Catalysed by carbamoyl-phosphate synthase large subunit: carB (JYE49_00755), carB (JYE49_07055), carB (JYE49_12200); carbamoyl-phosphate synthase small subunit: carA (JYE49_00760), JYE49_07050.
3. Carbamoyl phosphate <=> L-Citrulline. Carbamoyl phosphate + L-Ornithine <=> Orthophosphate + L-Citrulline (R01398, EC 2.1.3.3). Catalysed by ornithine carbamoyltransferase: argF (JYE49_05565).
4. L-Citrulline <=> N-(L-Arginino)succinate. ATP + L-Citrulline + L-Aspartate <=> AMP + Diphosphate + N-(L-Arginino)succinate (R01954, EC 6.3.4.5). Catalysed by argininosuccinate synthase: JYE49_07020.
5. N-(L-Arginino)succinate <=> L-Arginine. N-(L-Arginino)succinate <=> Fumarate + L-Arginine (R01086, EC 4.3.2.1). Catalysed by argininosuccinate lyase: argH (JYE49_13245).
6. L-Arginine <=> CO2 + Ammonia. Reaction R13308.

## Reaction sequence 10
1. Dimethylallyl diphosphate + Isopentenyl diphosphate <=> Geranyl diphosphate. Dimethylallyl diphosphate + Isopentenyl diphosphate <=> Diphosphate + Geranyl diphosphate (R01658, EC 2.5.1.1). Catalysed by geranylgeranyl diphosphate synthase, type II: JYE49_05955.
2. Geranyl diphosphate + Isopentenyl diphosphate <=> trans,trans-Farnesyl diphosphate. Geranyl diphosphate + Isopentenyl diphosphate <=> Diphosphate + trans,trans-Farnesyl diphosphate (R02003, EC 2.5.1.10). Catalysed by geranylgeranyl diphosphate synthase, type II: JYE49_05955.
3. trans,trans-Farnesyl diphosphate + Isopentenyl diphosphate <=> Geranylgeranyl diphosphate. trans,trans-Farnesyl diphosphate + Isopentenyl diphosphate <=> Diphosphate + Geranylgeranyl diphosphate (R02061, EC 2.5.1.29). Catalysed by geranylgeranyl diphosphate synthase, type II: JYE49_05955.

## Reaction sequence 11 (genes listed for only part of it)
1. D-Glucose 1-phosphate <=> ADP-glucose. ATP + D-Glucose 1-phosphate <=> Diphosphate + ADP-glucose (R00948, EC 2.7.7.27). Catalysed by glucose-1-phosphate adenylyltransferase: JYE49_04545, glgD (JYE49_04550).
2. ADP-glucose <=> Amylose. ADP-glucose + Amylose <=> ADP + Amylose (R02421, EC 2.4.1.21). Catalysed by starch synthase: JYE49_02515, glgA (JYE49_04555).
3. Amylose <=> Starch (R02110, EC 2.4.1.18). Catalysed by 1,4-alpha-glucan branching enzyme: glgB (JYE49_01915), JYE49_03750.
4. Starch <=> Maltodextrin. Reaction R11261.
5. Maltodextrin <=> 1-alpha-D-[(1->4)-alpha-D-Glucosyl](n-1)-alpha-D-glucopyranoside. Reaction R01824.
6. 1-alpha-D-[(1->4)-alpha-D-Glucosyl](n-1)-alpha-D-glucopyranoside <=> alpha,alpha-Trehalose. Reaction R11256.

## Further reactions
* Pyruvate <=> (S)-2-Acetolactate. (S)-2-Acetolactate + CO2 <=> 2 Pyruvate (R00226, EC 2.2.1.6). Catalysed by acetolactate synthase I/II/III large subunit: JYE49_00775.
* 3-Methyl-2-oxobutanoic acid <=> L-Valine. L-Valine + 2-Oxoglutarate <=> 3-Methyl-2-oxobutanoic acid + L-Glutamate (R01214, EC 2.6.1.42). Catalysed by branched-chain amino acid aminotransferase: JYE49_03460.
* 2-Oxobutanoate <=> (S)-2-Aceto-2-hydroxybutanoate. Pyruvate + 2-Oxobutanoate <=> (S)-2-Aceto-2-hydroxybutanoate + CO2 (R08648, EC 2.2.1.6). Catalysed by acetolactate synthase I/II/III large subunit: JYE49_00775.
* (S)-3-Methyl-2-oxopentanoic acid <=> L-Isoleucine. L-Isoleucine + 2-Oxoglutarate <=> (S)-3-Methyl-2-oxopentanoic acid + L-Glutamate (R02199, EC 2.6.1.42). Catalysed by branched-chain amino acid aminotransferase: JYE49_03460.
* L-Glutamate <=> L-Glutamyl-tRNA(Glu). tRNA(Glu) + L-Glutamate + ATP <=> L-Glutamyl-tRNA(Glu) + Diphosphate + AMP (R05578, EC 6.1.1.17). Catalysed by glutamyl-tRNA synthetase: JYE49_00605.
* 2-Phosphoglycolate <=> Glycolate. 2-Phosphoglycolate + H2O <=> Glycolate + Orthophosphate (R01334, EC 3.1.3.18). Catalysed by phosphoglycolate phosphatase: JYE49_02020, JYE49_07790, JYE49_15000.
* Glycine <=> L-Serine. 5,10-Methylenetetrahydrofolate + Glycine + H2O <=> Tetrahydrofolate + L-Serine (R00945, EC 2.1.2.1). Catalysed by glycine hydroxymethyltransferase: JYE49_13880.
* Riboflavin <=> FMN. ATP + Riboflavin <=> ADP + FMN (R00549, EC 2.7.1.26). Catalysed by riboflavin kinase / FMN adenylyltransferase: JYE49_03800.
* FMN <=> FAD. ATP + FMN <=> Diphosphate + FAD (R00161, EC 2.7.7.2). Catalysed by riboflavin kinase / FMN adenylyltransferase: JYE49_03800.
* D-Fructose 6-phosphate <=> D-Mannose 6-phosphate. D-Mannose 6-phosphate <=> D-Fructose 6-phosphate (R00772, EC 5.3.1.8). Catalysed by mannose-6-phosphate isomerase: JYE49_09080, JYE49_10370; mannose-1-phosphate guanylyltransferase / mannose-6-phosphate isomerase: JYE49_12625.
* D-Mannose 1-phosphate <=> GDP-mannose. GTP + D-Mannose 1-phosphate <=> Diphosphate + GDP-mannose (R00885, EC 2.7.7.13). Catalysed by mannose-1-phosphate guanylyltransferase / mannose-6-phosphate isomerase: JYE49_12625.
* Indoleglycerol phosphate <=> Indole. Indoleglycerol phosphate <=> Indole + D-Glyceraldehyde 3-phosphate (R02340, EC 4.2.1.20). Catalysed by tryptophan synthase alpha chain: JYE49_14835; tryptophan synthase beta chain: trpB; tryptophan synthase beta chain: JYE49_09645.
* L-Methionine <=> S-Adenosyl-L-methionine. Orthophosphate + Diphosphate + S-Adenosyl-L-methionine <=> ATP + L-Methionine + H2O (R00177, EC 2.5.1.6). Catalysed by S-adenosylmethionine synthetase: JYE49_13040.
* Phosphoenolpyruvate <=> 3-Phosphonopyruvate (R00661, EC 5.4.2.9). Catalysed by phosphoenolpyruvate phosphomutase / 2-hydroxyethylphosphonate cytidylyltransferase: aepX (JYE49_12525).
* 3-Phosphonopyruvate <=> Phosphonoacetaldehyde. 3-Phosphonopyruvate <=> Phosphonoacetaldehyde + CO2 (R04053, EC 4.1.1.82). Catalysed by phosphonopyruvate decarboxylase: aepY (JYE49_05000).
* 2-Hydroxyethylphosphonate <=> Cytidine 5'-{[hydroxy(2-hydroxyethyl)phosphonoyl]phosphate}. 2-Hydroxyethylphosphonate + CTP <=> Cytidine 5'-{[hydroxy(2-hydroxyethyl)phosphonoyl]phosphate} + Diphosphate (R12498, EC 2.7.7.104). Catalysed by phosphoenolpyruvate phosphomutase / 2-hydroxyethylphosphonate cytidylyltransferase: aepX.
* Acetyl-CoA + Oxaloacetate <=> Citrate. Citrate + CoA <=> Acetyl-CoA + H2O + Oxaloacetate (R00351, EC 2.3.3.3). Catalysed by citrate (Re)-synthase: JYE49_10255.
* Citrate <=> cis-Aconitate. Citrate <=> cis-Aconitate + H2O (R01325, EC 4.2.1.3). Catalysed by aconitate hydratase: JYE49_14120.
* cis-Aconitate <=> Isocitrate. Isocitrate <=> cis-Aconitate + H2O (R01900, EC 4.2.1.3). Catalysed by aconitate hydratase: JYE49_14120.
* 2-Dehydropantoate <=> (R)-Pantoate. (R)-Pantoate + NADP+ <=> 2-Dehydropantoate + NADPH + H+ (R02472, EC 1.1.1.169). Catalysed by 2-dehydropantoate 2-reductase: JYE49_13500.
* Chorismate <=> Prephenate (R01715, EC 5.4.99.5). Catalysed by chorismate mutase / prephenate dehydratase: pheA (JYE49_14430).
* Prephenate <=> Phenylpyruvate. Prephenate <=> Phenylpyruvate + H2O + CO2 (R01373, EC 4.2.1.51). Catalysed by chorismate mutase / prephenate dehydratase: pheA.
* Phenylpyruvate <=> L-Phenylalanine. L-Phenylalanine + 2-Oxoglutarate <=> Phenylpyruvate + L-Glutamate (R00694, EC 2.6.1.9). Catalysed by histidinol-phosphate aminotransferase: JYE49_06695.
* 3-Methyl-2-oxobutanoic acid + Acetyl-CoA <=> alpha-Isopropylmalate. alpha-Isopropylmalate + CoA <=> Acetyl-CoA + 3-Methyl-2-oxobutanoic acid + H2O (R01213, EC 2.3.3.13). Catalysed by 2-isopropylmalate synthase: JYE49_04650.
* alpha-Isopropylmalate <=> 2-Isopropylmaleate. alpha-Isopropylmalate <=> 2-Isopropylmaleate + H2O (R03968, EC 4.2.1.33). Catalysed by 3-isopropylmalate/(R)-2-methylmalate dehydratase large subunit: JYE49_11635.
* (2R,3S)-3-Isopropylmalate <=> 2-Isopropylmaleate. (2R,3S)-3-Isopropylmalate <=> 2-Isopropylmaleate + H2O (R04001, EC 4.2.1.33). Catalysed by 3-isopropylmalate/(R)-2-methylmalate dehydratase large subunit: JYE49_11635.
* L-Arogenate <=> L-Phenylalanine. L-Arogenate <=> L-Phenylalanine + H2O + CO2 (R00691, EC 4.2.1.51). Catalysed by chorismate mutase / prephenate dehydratase: pheA.
* trans,trans-Farnesyl diphosphate <=> di-trans,poly-cis-Undecaprenyl diphosphate. trans,trans-Farnesyl diphosphate + 8 Isopentenyl diphosphate <=> di-trans,poly-cis-Undecaprenyl diphosphate + 8 Diphosphate (R06447, EC 2.5.1.31). Catalysed by undecaprenyl diphosphate synthase: JYE49_14330.
* Acyl-carrier protein + Malonyl-CoA <=> Malonyl-[acyl-carrier protein]. Malonyl-CoA + Acyl-carrier protein <=> CoA + Malonyl-[acyl-carrier protein] (R01626, EC 2.3.1.39). Catalysed by [acyl-carrier-protein] S-malonyltransferase: JYE49_06170.
* Acetyl-CoA <=> Malonyl-CoA. ATP + Acetyl-CoA + HCO3- <=> ADP + Orthophosphate + Malonyl-CoA (R00742, EC 6.4.1.2). Catalysed by acetyl-CoA carboxylase, biotin carboxylase subunit: JYE49_06145; acetyl-CoA carboxylase carboxyl transferase subunit alpha: JYE49_06135; acetyl-CoA carboxylase carboxyl transferase subunit beta: accD (JYE49_06140); acetyl-CoA carboxylase biotin carboxyl carrier protein: accB (JYE49_06155).
* Acetate <=> Acetyl-CoA. ATP + Acetate + CoA <=> AMP + Diphosphate + Acetyl-CoA (R00235, EC 6.2.1.1). Catalysed by acetyl-CoA synthetase: JYE49_00500, JYE49_06130, JYE49_11535.
* cis-beta-D-Glucosyl-2-hydroxycinnamate <=> cis-2-Hydroxycinnamate. cis-beta-D-Glucosyl-2-hydroxycinnamate + H2O <=> cis-2-Hydroxycinnamate + D-Glucose (R04998, EC 3.2.1.21). Catalysed by beta-glucosidase: JYE49_02745, JYE49_04780, JYE49_08085, JYE49_12070; beta-glucosidase: JYE49_12030.
* Malonyl-CoA <=> Dodecanoyl-[acyl-carrier protein]. Malonyl-CoA + Acetyl-CoA <=> Dodecanoyl-[acyl-carrier protein] (R11671). Catalysed by 3-oxoacyl-[acyl-carrier protein] reductase: JYE49_06165, JYE49_10420; [acyl-carrier-protein] S-malonyltransferase: JYE49_06170.
* Oxaloacetate <=> Phosphoenolpyruvate. ATP + Oxaloacetate <=> ADP + Phosphoenolpyruvate + CO2 (R00341, EC 4.1.1.49). Catalysed by phosphoenolpyruvate carboxykinase (ATP): pckA (JYE49_05595).
* Pyruvate <=> Phosphoenolpyruvate. ATP + Pyruvate <=> ADP + Phosphoenolpyruvate (R00200, EC 2.7.1.40). Catalysed by pyruvate kinase: pyk (JYE49_02685).

Name of this pathway: Biosynthesis of secondary metabolites - Aristaeella hokkaidonensis
KEGG pathway ahc01110
Class: Pathway map
